Path2Models BMID000000141439: Penicillin and cephalosporin biosynthesis
Organism: Rhodopseudomonas palustris (strain ATCC BAA-98 / CGA009)
1 reaction and 1 gene.
The model assigns no subsystems; reactions are grouped by the KEGG pathway of their KEGG reaction, so a group may be only a fragment of its pathway. Arrows are two-way because the pipeline did not curate directions.

1. Penicillin hydrolase, EC 3.5.2.6
   H2O + penicillin <-> penicilloic acid  (intracellular)
   Genes: RPA0362